Nicotinate and nicotinamide metabolism in Salmonella agona (strain SL483)
Subsystem of Path2Models BMID000000140452, a genome-scale metabolic model of Salmonella agona (strain SL483). It holds 29 reactions and 31 genes.
The model assigns no subsystems; reactions are grouped by the KEGG pathway of their KEGG reaction, so a group may be only a fragment of its pathway. Arrows are two-way because the pipeline did not curate directions.

1. L-aspartate:oxygen oxidoreductase, EC 1.4.3.16
   H(+) + hydrogen peroxide + Iminoaspartate ⇌ dioxygen + L-aspartate(1-)  (intracellular)
   Genes: SeAg_B2751 or MetaCyc_GH9O_334_MONOMER

2. L-aspartate:NADP+ oxidoreductase (deaminating), EC 1.4.1.21
   H(+) + H(+) + Iminoaspartate + NADPH ⇌ L-aspartate(1-) + NADP(+)  (intracellular)
   Genes: SeAg_B2751

3. L-aspartate:NAD+ oxidoreductase (deaminating), EC 1.4.1.21
   H(+) + H(+) + NADH(2-) + Iminoaspartate ⇌ L-aspartate(1-) + NAD(+)  (intracellular)
   Genes: SeAg_B2751

4. deamido-NAD+:ammonia ligase (AMP-forming), EC 6.3.1.5, 6.3.5.1
   H(+) + diphosphate(3-) + AMP + NAD(+) ⇌ NH4(+) + ATP + deamido-NAD(2-)  (intracellular)
   Genes: SeAg_B1861 or MetaCyc_GH9O_2028_MONOMER

5. Deamino-NAD+ nucleotidohydrolase, EC 3.6.1.22, 3.6.1.9
   H2O + deamido-NAD(2-) ⇌ 2 H(+) + AMP + nicotinate beta-D-ribonucleotide  (intracellular)
   Genes: SeAg_B4410

6. Nicotinate-nucleotide:pyrophosphate phosphoribosyltransferase (carboxylating), EC 2.4.2.19
   2 H(+) + 5-phosphoribosyl diphosphate + quinolinate(2-) ⇌ diphosphate(3-) + CO(2) + nicotinate beta-D-ribonucleotide  (intracellular)
   Genes: SeAg_B0165 or MetaCyc_GH9O_180_MONOMER

7. Nicotinate D-ribonucleotide phosphohydrolase, EC 3.1.3.5
   nicotinate beta-D-ribonucleotide + H2O ⇌ beta-D-ribosylnicotinate + phosphate  (intracellular)
   Genes: SeAg_B0540 or SeAg_B2472 or SeAg_B3052 or SeAg_B4880

8. Nicotinate D-ribonucleoside:orthophosphate ribosyltransferase, EC 2.4.2.1
   H(+) + nicotinate + alpha-D-ribose 1-phosphate(2-) ⇌ beta-D-ribosylnicotinate + phosphate  (intracellular)
   Genes: SeAg_B4892

9. ATP:nicotinamide-nucleotide adenylyltransferase, EC 2.7.7.1, 2.7.7.18
   H(+) + nicotinate beta-D-ribonucleotide + ATP ⇌ diphosphate(3-) + deamido-NAD(2-)  (intracellular)
   Genes: SeAg_B0688 or MetaCyc_GH9O_2898_MONOMER

10. Deamido-NAD+:L-glutamine amido-ligase (AMP-forming), EC 6.3.1.5, 6.3.5.1
   H2O + ATP + deamido-NAD(2-) + L-glutamine zwitterion ⇌ H(+) + diphosphate(3-) + AMP + NAD(+) + L-glutamate  (intracellular)
   Genes: SeAg_B1861 or MetaCyc_GH9O_2028_MONOMER

11. NAD+ phosphohydrolase, EC 3.6.1.22, 3.6.1.9, 6.5.1.2
   H2O + NAD(+) ⇌ 2 H(+) + AMP + beta-nicotinamide D-ribonucleotide  (intracellular)
   Genes: SeAg_B4410 or MetaCyc_GH9O_5145_MONOMER

12. ATP:nicotinamide-nucleotide adenylyltransferase, EC 2.7.7.1, 2.7.7.18
   H(+) + ATP + beta-nicotinamide D-ribonucleotide ⇌ diphosphate(3-) + NAD(+)  (intracellular)
   Genes: SeAg_B0688 or MetaCyc_GH9O_5747_MONOMER

13. ATP:NAD+ 2'-phosphotransferase, EC 2.7.1.23
   H(+) + NADP(+) + ADP ⇌ ATP + NAD(+)  (intracellular)
   Genes: SeAg_B2827 or SeAg_B1694 or SeAg_B1695 or SeAg_B4367

14. NADPH:NAD+ oxidoreductase, EC 1.6.1.1, 1.6.1.2
   NADPH + NAD(+) ⇌ NADH(2-) + NADP(+)  (intracellular)
   Genes: SeAg_B4367 or SeAg_B1694 or SeAg_B1695 or SeAg_B2827 or MetaCyc_GH9O_1832_MONOMER or MetaCyc_GH9O_1833_MONOMER or MetaCyc_GH9O_5101_MONOMER

15. 6-hydroxy-3-succinoylpyridine hydrolase, EC 1.14.13.163, 3.7.1.-
   2 H(+) + 2 NADH(2-) + dioxygen + 4-(6-hydroxypyridin-3-yl)-4-oxobutanoate ⇌ 4-oxobutanoate + H2O + 2 NAD(+) + pyridine-2,5-diol  (intracellular)

16. 2,5-dihydroxypyridine:oxygen 5,6-oxidoreductase, EC 1.13.11.9
   H(+) + N-formylmaleamate ⇌ dioxygen + pyridine-2,5-diol  (intracellular)

17. NADP+ 2'-phosphohydrolase, EC 3.1.3.-
   H2O + NADP(+) ⇌ NAD(+) + phosphate  (intracellular)

18. NAD nucleosidase, mitochondrial, EC 3.2.2.5, 3.2.2.6, 3.5.1.-
   H2O + NAD(+) ⇌ H(+) + nicotinamide + ADP-D-ribose  (intracellular)

19. Nicotinamide amidohydrolase, EC 3.5.1.19
   H2O + nicotinamide ⇌ NH4(+) + nicotinate  (intracellular)
   Genes: SeAg_B1882 or MetaCyc_GH9O_2048_MONOMER

20. Nicotinate D-ribonucleotide:diphosphate phosphoribosyltransferase, EC 2.4.2.11
   H(+) + nicotinate + 5-phosphoribosyl diphosphate ⇌ diphosphate(3-) + nicotinate beta-D-ribonucleotide  (intracellular)
   Genes: SeAg_B1014 or MetaCyc_GH9O_2500_MONOMER

21. Nicotinamide-D-ribonucleotide amidohydrolase, EC 3.5.1.42
   H2O + beta-nicotinamide D-ribonucleotide ⇌ NH4(+) + nicotinate beta-D-ribonucleotide  (intracellular)
   Genes: MetaCyc_GH9O_3510_MONOMER

22. maleamate amidohydrolase, EC 3.5.1.107
   H2O + maleamate ⇌ maleate(2-) + NH4(+)  (intracellular)

23. Maleate cis-trans-isomerase, EC 5.2.1.1
   fumarate(2-) ⇌ maleate(2-)  (intracellular)

24. N-Ribosylnicotinamide:orthophosphate ribosyltransferase, EC 2.4.2.1
   H(+) + nicotinamide + alpha-D-ribose 1-phosphate(2-) ⇌ beta-nicotinamide D-riboside + phosphate  (intracellular)
   Genes: SeAg_B4892

25. Nicotinamide ribonucleotide phosphohydrolase, EC 3.1.3.5
   H2O + beta-nicotinamide D-ribonucleotide ⇌ beta-nicotinamide D-riboside + phosphate  (intracellular)
   Genes: SeAg_B0540 or SeAg_B2472 or SeAg_B3052 or SeAg_B4880 or MetaCyc_GH9O_3066_MONOMER

26. ATP:N-ribosylnicotinamide 5'-phosphotransferase, EC 2.7.1.22
   H(+) + beta-nicotinamide D-ribonucleotide + ADP ⇌ beta-nicotinamide D-riboside + ATP  (intracellular)
   Genes: MetaCyc_GH9O_5747_MONOMER

27. Nicotinamide D-ribonucleotide phosphoribohydrolase, EC 3.2.2.14
   H2O + beta-nicotinamide D-ribonucleotide ⇌ H(+) + nicotinamide + D-ribose 5-phosphate  (intracellular)

28. glycerone phosphate:iminosuccinate alkyltransferase (cyclizing), EC 2.5.1.72
   Iminoaspartate + glycerone phosphate ⇌ 2 H2O + quinolinate(2-) + phosphate  (intracellular)
   Genes: SeAg_B0792 or MetaCyc_GH9O_2765_MONOMER

29. N-formylmaleamic acid amidohydrolase, EC 3.5.1.106
   H2O + N-formylmaleamate ⇌ H(+) + formate + maleamate  (intracellular)

Genes: SeAg_B4410, SeAg_B2751, MetaCyc_GH9O_334_MONOMER, SeAg_B0792, MetaCyc_GH9O_2765_MONOMER, SeAg_B0165, MetaCyc_GH9O_180_MONOMER, SeAg_B0540, SeAg_B2472, SeAg_B3052, SeAg_B4880, SeAg_B4892, SeAg_B0688, MetaCyc_GH9O_2898_MONOMER, SeAg_B1861, MetaCyc_GH9O_2028_MONOMER, SeAg_B1014, MetaCyc_GH9O_2500_MONOMER, SeAg_B1882, MetaCyc_GH9O_2048_MONOMER, MetaCyc_GH9O_5145_MONOMER, MetaCyc_GH9O_5747_MONOMER, MetaCyc_GH9O_3066_MONOMER, SeAg_B2827, SeAg_B1694, SeAg_B1695, SeAg_B4367, MetaCyc_GH9O_1832_MONOMER, MetaCyc_GH9O_1833_MONOMER, MetaCyc_GH9O_5101_MONOMER, MetaCyc_GH9O_3510_MONOMER